# Cardiolipin Biosynthesis CL(10:0/16:0/17:0/a-21:0) (SMP0178161)

Organism: Homo sapiens
Category: Metabolic

## Summary
Cardiolipin (CL) is an important component of the inner mitochondrial membrane where it constitutes about 20% of the total lipid composition. It is essential for the optimal function of numerous enzymes that are involved in mitochondrial energy metabolism (Wikipedia). Cardiolipin biosynthesis occurs mainly in the mitochondria, but there also exists an alternative synthesis route for CDP-diacylglycerol that takes place in the endoplasmic reticulum. This second route may supplement this pathway. All membrane-localized enzymes are coloured dark green in the image. First, dihydroxyacetone phosphate (or glycerone phosphate) from glycolysis is used by the cytosolic enzyme glycerol-3-phosphate dehydrogenase [NAD(+)] to synthesize sn-glycerol 3-phosphate. Second, the mitochondrial outer membrane enzyme glycerol-3-phosphate acyltransferase esterifies an acyl-group to the sn-1 position of sn-glycerol 3-phosphate to form 1-acyl-sn-glycerol 3-phosphate (lysophosphatidic acid or LPA). Third, the enzyme 1-acyl-sn-glycerol-3-phosphate acyltransferase converts LPA into phosphatidic acid (PA or 1,2-diacyl-sn-glycerol 3-phosphate) by esterifying an acyl-group to the sn-2 position of the glycerol backbone. PA is then transferred to the inner mitochondrial membrane to continue cardiolipin synthesis. Fourth, magnesium-dependent phosphatidate cytidylyltransferase catalyzes the conversion of PA into CDP-diacylglycerol. Fifth, CDP-diacylglycerol--glycerol-3-phosphate 3-phosphatidyltransferase synthesizes phosphatidylglycerophosphate (PGP). Sixth, phosphatidylglycerophosphatase and protein-tyrosine phosphatase dephosphorylates PGP to form phosphatidylglycerol (PG). Last, cardiolipin synthase catalyzes the synthesis of cardiolipin by transferring a phosphatidyl group from a second CDP-diacylglycerol to PG. It requires a divalent metal cation cofactor.

## References
PMID 16678169, PMID 21173190, PMID 22409430, PMID 18238778, PMID 24549054, PMID 7772607, PMID 14702039, PMID 17974005